Chorismate Biosynthesis (PW410123)

Organism: Desulfovibrio desulfuricans DSM 642
Category: Metabolic
Propagated by homology from PW000816

Description:
Chorismate is an intermediate in tyrosine, phenylalanine and tryptophan synthesis and a precursor for folic acid, ubiquinone, enterochelin and menaquinone. Three enzymes catalyze the first step in chorismate biosynthesis. Synthesis may be reduced by feedback inhibition of tyrosine, phenylalanine and tryptophan to the enzymes. The biosynthesis of chorismate starts with D-Erythrose-4-phosphate getting transformed into 3-deoxy-D-arabino-heptulosonate-7-phosphate through a phospho-2-dehydro-3-deoxyheptonate aldolase. This is followed by a 3-dehydroquinate synthase converting the 3-deoxy-D-arabino-heptulosonate-7-phosphate into a 3-dehydroquinate which in turn is conveted to 3-dehydroshikimate through a 3-dehydroquinate dehydratase. At this point 3-dehydroshikimate can be turned into Shikimic acid through 2 different reactions involving Quinate/shikimate dehydrogenase and shikimate dehydrogenase 2. Shikimic acid is phosphorylated by Shikimate kinase 2 into shikimate 3-phosphate. Shikimate 3- phophate and a phosphoenolpyruvic acid are then joined through a 3-phosphoshikimate 1-carboxyvinyltransferase to produce a 5-enoylpyruvyl-shikimate 3-phosphate while releasing a phosphate. This in turn produces our final product Chorismate through a chorismate synthase.